Pathway: Biosynthesis of cofactors - Corynebacterium dentalis WGS1543
KEGG pathway cden01240
Organism: Corynebacterium dentalis WGS1543
Genes are placed on KEGG's reference pathway by orthology. The organism may not use every step.
Only part of this genome's gene assignments is listed here.
Class: Pathway map

Reactions:
  L-Glutamate => L-Glutamyl-tRNA(Glu). tRNA(Glu) + L-Glutamate + ATP <=> L-Glutamyl-tRNA(Glu) + Diphosphate + AMP (R05578, EC 6.1.1.17). Catalysed by glutamyl-tRNA synthetase: gltX (ACF3NM_04120).
  Orotate + 5-Phospho-alpha-D-ribose 1-diphosphate => Orotidine 5'-phosphate. Orotidine 5'-phosphate + Diphosphate <=> Orotate + 5-Phospho-alpha-D-ribose 1-diphosphate (R01870, EC 2.4.2.10). Catalysed by orotate phosphoribosyltransferase: pyrE (ACF3NM_09750).
  D-Ribose 5-phosphate + D-Glyceraldehyde 3-phosphate + L-Glutamine => Pyridoxal phosphate. D-Ribose 5-phosphate + D-Glyceraldehyde 3-phosphate + L-Glutamine <=> Pyridoxal phosphate + L-Glutamate + 3 H2O + Orthophosphate (R10089, EC 4.3.3.6). Catalysed by pyridoxal 5'-phosphate synthase pdxS subunit: pdxS (ACF3NM_03175).
  Enzyme N6-(dihydrolipoyl)lysine <=> Enzyme N6-(lipoyl)lysine. Enzyme N6-(dihydrolipoyl)lysine + NAD+ <=> Enzyme N6-(lipoyl)lysine + NADH + H+ (R07618, EC 1.8.1.4). Catalysed by dihydrolipoyl dehydrogenase: lpdA (ACF3NM_07485).
  L-Methionine => S-Adenosyl-L-methionine. Orthophosphate + Diphosphate + S-Adenosyl-L-methionine <=> ATP + L-Methionine + H2O (R00177, EC 2.5.1.6). Catalysed by S-adenosylmethionine synthetase: metK (ACF3NM_02950).
